Primary bile acid biosynthesis in Lactobacillus gallinarum
Subsystem of Lactobacillus gallinarum strain An101 (Tjmoutinho/Lactobacillus), a genome-scale metabolic model of Lactobacillus gallinarum. It holds 4 reactions and 1 gene.
The model file names no subsystems; reactions are grouped by the subsystem or pathway that their identifiers have in BiGG, VMH, KEGG or MetaCyc, so a group may be only a fragment of its pathway.

reaction | equation | compartment | EC | gene rule | PMID
chenodeoxycholoyltaurine amidohydrolase | H2O + Taurochenodeoxycholate <=> Taurine + Chenodiol | cytosol | 3.5.1.24, 3.5.1.74 | 52242_._8_._peg_._89 | -
Taurocholate amidohydrolase | H2O + Taurocholate <=> Taurine + Cholate | cytosol | 3.5.1.24 | 52242_._8_._peg_._89 | -
Glycocholate amidohydrolase | H2O + Glycocholate <=> Glycine + Cholate | cytosol | 3.5.1.24 | 52242_._8_._peg_._89 | -
Glycochenodeoxycholate amidohydrolase | H2O + Glycochenodeoxycholate <=> Glycine + Chenodiol | cytosol | 3.5.1.24 | 52242_._8_._peg_._89 | -